Organism: Homo sapiens
Category: Metabolic

## Reactions
1. NADH + Dihydroxyacetone phosphate + Hydrogen Ion => NAD + Glycerol 3-phosphate; catalysed by Glycerol-3-phosphate dehydrogenase [NAD(+)], cytoplasmic (GPD1)
2. Octanoyl-CoA + Glycerol 3-phosphate => Coenzyme A + LPA(8:0/0:0); catalysed by Glycerol-3-phosphate acyltransferase 1, mitochondrial (GPAM)
3. LPA(8:0/0:0) + Isotridecanoyl-CoA => Coenzyme A + PA(8:0/i-13:0); catalysed by 1-acyl-sn-glycerol-3-phosphate acyltransferase alpha (AGPAT1)
4. Water + PA(8:0/i-13:0) => DG(8:0/i-13:0/0:0) + Phosphate; catalysed by Phosphatidate phosphatase LPIN1 (LPIN1)
5. DG(8:0/i-13:0/0:0) + Decanoyl-CoA => Coenzyme A + TG(8:0/i-13:0/10:0); catalysed by Diacylglycerol O-acyltransferase 1 (DGAT1)

## Linked pathways
Glycolysis via Dihydroxyacetone phosphate

## Proteins
Glycerol-3-phosphate acyltransferase 1, mitochondrial (GPAM, Q9HCL2); Glycerol-3-phosphate dehydrogenase [NAD(+)], cytoplasmic (GPD1, P21695); 1-acyl-sn-glycerol-3-phosphate acyltransferase alpha (AGPAT1, Q99943); Diacylglycerol O-acyltransferase 1 (DGAT1, O75907); Phosphatidate phosphatase LPIN1 (LPIN1, Q14693)

## Metabolites
Coenzyme A; DG(8:0/i-13:0/0:0); Decanoyl-CoA; Dihydroxyacetone phosphate; Glycerol 3-phosphate; Hydrogen Ion; Isotridecanoyl-CoA; LPA(8:0/0:0); NAD; NADH; Octanoyl-CoA; PA(8:0/i-13:0); Phosphate; TG(8:0/i-13:0/10:0); Water

## Description
A triglyceride (TG, triacylglycerol, TAG, or triacylglyceride) is an ester derived from glycerol and three fatty acids. Triglycerides are the main constituents of body fat in humans and other animals, as well as vegetable fat. They are also present in the blood to enable the bidirectional transference of adipose fat and blood glucose from the liver, and are a major component of human skin oils. (Wikipedia) De novo biosynthesis of triglycerides is also known as the phosphatidic acid pathway, and it is mainly associated with the liver and adipose tissue. All membrane-localized enzymes are coloured dark green in the image. First, dihydroxyacetone phosphate (or glycerone phosphate) from glycolysis is used by the cytosolic enzyme glycerol-3-phosphate dehydrogenase [NAD(+)] to synthesize sn-glycerol 3-phosphate. Second, the mitochondrial outer membrane enzyme glycerol-3-phosphate acyltransferase esterifies an acyl-group to the sn-1 position of sn-glycerol 3-phosphate to form 1-acyl-sn-glycerol 3-phosphate (lysophosphatidic acid or LPA). The next three steps are localized to the endoplasmic reticulum membrane. The enzyme 1-acyl-sn-glycerol-3-phosphate acyltransferase converts LPA into phosphatidic acid (1,2-diacyl-sn-glycerol 3-phosphate) by esterifying an acyl-group to the sn-2 position of the glycerol backbone. Next, magnesium-dependent phosphatidate phosphatase catalyzes the conversion of phosphatidic acid into diacylglycerol. Last, the enzyme diacylglycerol O-acyltransferase synthesizes triacylglycerol from diacylglycerol and a fatty acyl-CoA.

## References
PMID 18238778, PMID 21873652, PMID 16214399, PMID 8944226, PMID 24549054, PMID 7772607, PMID 14702039, PMID 17974005

Pathway: De Novo Triacylglycerol Biosynthesis TG(8:0/i-13:0/10:0) (SMP0037546, PW038449)